One subsystem of 1235829.3 (emmamglass/Bacterial_Pathogens_GENRE_Database), a genome-scale metabolic model of Streptococcus pyogenes A20: 3 reactions and 2 genes.
The model file names no subsystems; reactions are grouped by the subsystem or pathway that their identifiers have in BiGG, VMH, KEGG or MetaCyc, so a group may be only a fragment of its pathway.
Identifiers like mart:BTR34_17635 are KEGG genes, often of other species, which seem to stand in for this genome's matching genes.

reaction | equation | compartment | EC | gene rule | PMID
rxn07804 | Trinitrotoluene + 2 NADPH + 2 H+ <=> 4-Hydroxylamino-2,6-dinitrotoluene + H2O + 2 NADP | cytosol | 1.-.-.- | mart:BTR34_17635 or caph:CGC49_06600 | -
rxn07807 | 2 NADH + 2 H+ + Trinitrotoluene <=> H2O + 2 NAD + 4-Hydroxylamino-2,6-dinitrotoluene | cytosol | 1.-.-.- | mart:BTR34_17635 or caph:CGC49_06600 | -
rxn07832 | 2 NADH + 2 H+ + Trinitrotoluene <=> 2-Hydroxylamino-4,6-dinitrotoluene + H2O + 2 NAD | cytosol | 1.-.-.- | mart:BTR34_17635 or caph:CGC49_06600 | -

Subsystem: Nitrotoluene degradation